One subsystem of Gut microbiome atlas model msp_0012, a genome-scale metabolic model of Parabacteroides distasonis (metagenomic species pangenome msp_0012): 16 reactions.
The model file names no subsystems; reactions are grouped by the subsystem or pathway that their identifiers have in BiGG, VMH, KEGG or MetaCyc, so a group may be only a fragment of its pathway.

1. L-2-Aminoadipate:2-oxoglutarate aminotransferase, EC 2.6.1.39
   2-Oxoglutarate + L-2-Aminoadipate <=> L-Glutamate + 2-Oxoadipate  (cytosol)

2. Acetyl-L,L-diaminopimelate aminotransferase, EC 2.6.1.-
   2-Oxoglutarate + N-acetyl-LL-2,6-diaminopimelate <=> L-Glutamate + L-2-Acetamido-6-oxopimelate  (cytosol)

3. N-Succinyl-L-2,6-diaminoheptanedioate:2-ocoglytarate, EC 2.6.1.17
   2-Oxoglutarate + N-Succinyl-L-2,6-diaminopimelate <=> L-Glutamate + N-Succinyl-L-2-amino-6-oxopimelate  (cytosol)

4. Succinyl-CoA:2,3,4,5-tetrahydropyridine-2,6-dicarboxylate, EC 2.3.1.117
   CoA + N-Succinyl-L-2-amino-6-oxopimelate => H2O + Succinyl-CoA + tetrahydrodipicolinate  (cytosol)

5. 2,3,4,5-Tetrahydrodipicolinate:NAD+ oxidoreductase, EC 1.3.1.26
   NAD + tetrahydrodipicolinate <=> NADH + H+ + Dihydrodipicolinate  (cytosol)

6. 2,3,4,5-Tetrahydrodipicolinate:NADP+ oxidoreductase, EC 1.3.1.26
   NADP + tetrahydrodipicolinate <=> NADPH + H+ + Dihydrodipicolinate  (cytosol)

7. Acetyl-CoA:L-2,3,4,5-tetrahydrodipicolinate N2-acetyltransferase, EC 2.3.1.89
   H2O + Acetyl-CoA + tetrahydrodipicolinate <=> CoA + L-2-Acetamido-6-oxopimelate  (cytosol)

8. N6-Acetyl-LL-2,6-diaminoheptanedioate amidohydrolase, EC 3.5.1.47
   H2O + N-acetyl-LL-2,6-diaminopimelate => Acetate + LL-2,6-Diaminopimelate  (cytosol)

9. N-Succinyl-LL-2,6-diaminoheptanedioate amidohydrolase, EC 3.5.1.18
   H2O + N-Succinyl-L-2,6-diaminopimelate <=> Succinate + LL-2,6-Diaminopimelate  (cytosol)

10. LL-2,6-Diaminoheptanedioate 2-epimerase, EC 5.1.1.7
   LL-2,6-Diaminopimelate <=> meso-2,6-Diaminopimelate  (cytosol)

11. meso-2,6-Diaminoheptanedioate carboxy-lyase, EC 4.1.1.20
   H+ + meso-2,6-Diaminopimelate => CO2 + L-Lysine  (cytosol)

12. N6-(L-1,3-Dicarboxypropyl)-L-lysine:NAD+ oxidoreductase, EC 1.5.1.7
   NADH + 2-Oxoglutarate + L-Lysine + H+ => H2O + NAD + Saccharopine  (cytosol)

13. meso-2,6-diaminoheptanedioate:NADP+ oxidoreductase (deaminating), EC 1.4.1.16
   H2O + NADP + meso-2,6-Diaminopimelate <=> NADPH + NH3 + H+ + L-2-Amino-6-oxopimelate  (cytosol)

14. UDP-N-acetylmuramoyl-L-alanyl-D-glutamate:meso-2,6-, EC 6.3.2.13
   ATP + meso-2,6-Diaminopimelate + UDP-N-acetylmuramoyl-L-alanyl-D-glutamate => ADP + Phosphate + H+ + UDP-N-acetylmuramoyl-L-alanyl-D-gamma-glutamyl-meso-2-6-diaminopimelate  (cytosol)

15. UDP-N-acetylmuramoyl-L-alanyl-D-glutamyl-meso-2,6-, EC 6.3.2.10, 6.3.2.15
   ATP + Ala-Ala + UDP-N-acetylmuramoyl-L-alanyl-D-gamma-glutamyl-meso-2-6-diaminopimelate => ADP + Phosphate + H+ + UDP-N-acetylmuramoyl-L-alanyl-D-glutamyl-6-carboxy-L-lysyl-D-alanyl- D-alanine  (cytosol)

16. LL-2,6-diaminoheptanedioate:2-oxoglutarate aminotransferase, EC 2.6.1.83
   2-Oxoglutarate + LL-2,6-Diaminopimelate => H2O + L-Glutamate + H+ + tetrahydrodipicolinate  (cytosol)

Subsystem: Lysine biosynthesis